One subsystem of R_gnavus (DriesClose/Validation-PaRMMoSaHN), a genome-scale metabolic model of an organism or community that the file does not name: 33 reactions.

- ATP + CoA + Butyrate -> PPi + H+ + AMP + Butyryl-CoA in the cytosol. Butanoate:CoA ligase (AMP-forming) (EC 6.2.1.3), no gene assigned.
- ATP + CoA + Palmitate -> PPi + H+ + AMP + Palmitoyl-CoA in the cytosol. Palmitate:CoA ligase (AMP-forming) (EC 6.2.1.3), no gene assigned.
- ATP + CoA + fa1 -> PPi + AMP + fa1coa in the cytosol. FACOAL140(ISO) (EC 6.2.1.3), no gene assigned.
- ATP + CoA + fa4 -> PPi + AMP + fa4coa in the cytosol. FACOAL150(anteiso) (EC 6.2.1.3), no gene assigned.
- ATP + CoA + fa3 -> PPi + AMP + fa3coa in the cytosol. FACOAL150(ISO) (EC 6.2.1.3), no gene assigned.
- ATP + CoA + fa6 -> PPi + AMP + fa6coa in the cytosol. FACOAL160(ISO) (EC 6.2.1.3), no gene assigned.
- ATP + CoA + fa12 -> PPi + AMP + fa12coa in the cytosol. FACOAL170(anteiso) (EC 6.2.1.3), no gene assigned.
- ATP + CoA + fa11 -> PPi + AMP + fa11coa in the cytosol. FACOAL170(ISO) (EC 6.2.1.3), no gene assigned.
- ATP + CoA + Myristic acid -> PPi + H+ + AMP + Myristoyl-CoA in the cytosol. acyl-coenzyme A ligase (EC 6.2.1.3), no gene assigned.
- ATP [cytosol] + CoA [cytosol] + H+ [extracellular space] + Decanoate [extracellular space] -> PPi [cytosol] + 2 H+ [cytosol] + AMP [cytosol] + Decanoyl-CoA [cytosol]. fatty-acid-CoA ligase (decanoate transport via vectoral Co-A coupling) (EC 6.2.1.3), no gene assigned.
- ATP [cytosol] + CoA [cytosol] + H+ [extracellular space] + ddca [extracellular space] -> PPi [cytosol] + 2 H+ [cytosol] + AMP [cytosol] + Lauroyl-CoA [cytosol]. fatty-acid-CoA ligase (dodecanoate transport via vectoral Co-A coupling) (EC 6.2.1.3), no gene assigned.
- ATP [cytosol] + CoA [cytosol] + H+ [extracellular space] + Myristic acid [extracellular space] -> PPi [cytosol] + 2 H+ [cytosol] + AMP [cytosol] + Myristoyl-CoA [cytosol]. fatty-acid-CoA ligase (tetradecanoate transport via vectoral Co-A coupling) (EC 6.2.1.3), no gene assigned.
- ATP [cytosol] + CoA [cytosol] + H+ [extracellular space] + tetradecenoate [extracellular space] -> PPi [cytosol] + H+ [cytosol] + AMP [cytosol] + Tetradecenoyl-CoA [cytosol]. fatty-acid-CoA ligase (tetradecenoate transport via vectoral Co-A coupling) (EC 6.2.1.3), no gene assigned.
- ATP [cytosol] + CoA [cytosol] + H+ [extracellular space] + Palmitate [extracellular space] -> PPi [cytosol] + 2 H+ [cytosol] + AMP [cytosol] + Palmitoyl-CoA [cytosol]. fatty-acid-CoA ligase (hexadecanoate transport via vectoral Co-A coupling) (EC 6.2.1.3), no gene assigned.
- ATP [cytosol] + CoA [cytosol] + H+ [extracellular space] + hexadecenoate [extracellular space] -> PPi [cytosol] + H+ [cytosol] + AMP [cytosol] + Hexadecenoyl-CoA [cytosol]. fatty-acid-CoA ligase (hexadecenoate transport via vectoral Co-A coupling) (EC 6.2.1.3), no gene assigned.
- ATP [cytosol] + CoA [cytosol] + H+ [extracellular space] + ocdca [extracellular space] -> PPi [cytosol] + 2 H+ [cytosol] + AMP [cytosol] + strcoa [cytosol]. fatty-acid-CoA ligase (octadecanoate transport via vectoral Co-A coupling) (EC 6.2.1.3), no gene assigned.
- ATP [cytosol] + CoA [cytosol] + H+ [extracellular space] + octadecenoate [extracellular space] -> PPi [cytosol] + H+ [cytosol] + AMP [cytosol] + Octadecenoyl-CoA [cytosol]. fatty-acid-CoA ligase (octadecenoate transport via vectoral Co-A coupling) (EC 6.2.1.3), no gene assigned.
- ATP [cytosol] + CoA [cytosol] + H+ [extracellular space] + Hexanoate [extracellular space] -> PPi [cytosol] + 2 H+ [cytosol] + AMP [cytosol] + Hexanoyl-CoA [cytosol]. fatty-acid-CoA ligase (hexanoate transport via vectoral Co-A coupling) (EC 6.2.1.3), no gene assigned.
- ATP [cytosol] + CoA [cytosol] + H+ [extracellular space] + octanoate [extracellular space] -> PPi [cytosol] + 2 H+ [cytosol] + AMP [cytosol] + Octanoyl-CoA [cytosol]. fatty-acid-CoA ligase (octanoate transport via vectoral Co-A coupling) (EC 6.2.1.3), no gene assigned.
- ATP + CoA + octanoate -> PPi + H+ + AMP + Octanoyl-CoA in the cytosol. octanoyl-CoA ligase (EC 6.2.1.3), no gene assigned.
- ATP + CoA + octadecynoate -> PPi + AMP + Octadecynoyl-CoA in the cytosol. fatty-acid--CoA ligase (octadecynoate) (EC 6.2.1.3), no gene assigned.
- ATP + CoA + ocdca -> PPi + H+ + AMP + strcoa in the cytosol. acyl-coenzyme A ligase (EC 6.2.1.3), no gene assigned.
- ATP + CoA + ddca -> PPi + H+ + AMP + Lauroyl-CoA in the cytosol. acyl-coenzyme A ligase (EC 6.2.1.3), no gene assigned.
- ATP + CoA + Decanoate -> PPi + H+ + AMP + Decanoyl-CoA in the cytosol. fatty-acid--CoA ligase (decanoate), peroxisomal (EC 6.2.1.3), no gene assigned.
- ATP + CoA + Fatty acid (Iso-C16:1) <-> PPi + H+ + AMP + Iso-C16:1 CoA in the cytosol. fatty-acid--CoA ligase (Iso-C16:1) (EC 6.2.1.3), no gene assigned.
- ATP + CoA + Fatty acid (Anteiso-C17:1) <-> PPi + H+ + AMP + Anteiso-C17:1 CoA in the cytosol. fatty-acid--CoA ligase (anteiso-C17:1) (EC 6.2.1.3), no gene assigned.
- ATP + CoA + Fatty acid (Iso-C17:1) <-> PPi + H+ + AMP + Iso-C17:1 CoA in the cytosol. fatty-acid--CoA ligase (Iso-C17:1) (EC 6.2.1.3), no gene assigned.
- ATP + CoA + fa1 -> PPi + AMP + Iso-C14:0 CoA in the cytosol. fatty-acid--CoA ligase (Iso-C14:0) (EC 6.2.1.3), no gene assigned.
- ATP + CoA + fa4 -> PPi + AMP + Anteiso-C15:0 CoA in the cytosol. fatty-acid--CoA ligase (anteiso-C15:0) (EC 6.2.1.3), no gene assigned.
- ATP + CoA + fa3 -> PPi + AMP + Iso-C15:0 CoA in the cytosol. fatty-acid--CoA ligase (Iso-C15:0) (EC 6.2.1.3), no gene assigned.
- ATP + CoA + fa6 -> PPi + AMP + Iso-C16:0 CoA in the cytosol. fatty-acid--CoA ligase (Iso-C16:0) (EC 6.2.1.3), no gene assigned.
- ATP + CoA + fa11 -> PPi + AMP + Iso-C17:0 CoA in the cytosol. fatty-acid--CoA ligase (Iso-C17:0) (EC 6.2.1.3), no gene assigned.
- ATP + CoA + Oleate -> PPi + H+ + AMP + cis-octadec-9-enoyl-coa in the cytosol. acyl coa transferase (c18:1(c9)) (EC 6.2.1.3), no gene assigned.

Subsystem: phosphatidylcholine acyl editing